Path2Models BMID000000141724: Ethylbenzene degradation
Organism: Methylomonas methanica (strain MC09)
1 reaction and 1 gene.
The model assigns no subsystems; reactions are grouped by the KEGG pathway of their KEGG reaction, so a group may be only a fragment of its pathway. Arrows are two-way because the pipeline did not curate directions.

reaction | equation | compartment | EC | gene rule | PMID
MNXR16109_i: R05440 | H(+) + NADH(2-) + ethylbenzene + dioxygen <-> cis-1,2-dihydro-3-ethylcatechol + NAD(+) | intracellular | 1.14.12.- | Metme_1234 | -